Pentose phosphate pathway in Lactobacillus sp. wkB10
Subsystem of Lactobacillus sp. wkB10 (Tjmoutinho/Lactobacillus), a genome-scale metabolic model of Lactobacillus sp. wkB10. It holds 13 reactions and 20 genes.
The model file names no subsystems; reactions are grouped by the subsystem or pathway that their identifiers have in BiGG, VMH, KEGG or MetaCyc, so a group may be only a fragment of its pathway.

1. ATP:D-ribose 5-phosphotransferase (rxn00772_c), EC 2.7.1.15
   ATP + D-Ribose ⇌ ADP + H+ + ribose-5-phosphate  (cytosol)
   Genes: 1545701_._3_._peg_._1831

2. ATP:D-ribose-5-phosphate diphosphotransferase (rxn00770_c), EC 2.7.6.1
   ATP + ribose-5-phosphate ⇌ AMP + H+ + PRPP  (cytosol)
   Genes: 1545701_._3_._peg_._1552 or 1545701_._3_._peg_._321

3. Sedoheptulose-7-phosphate:D-glyceraldehyde-3-phosphate glycolaldehyde transferase (rxn01200_c), EC 2.2.1.1
   Glyceraldehyde3-phosphate + Sedoheptulose7-phosphate ⇌ ribose-5-phosphate + D-Xylulose5-phosphate  (cytosol)
   Genes: 1545701_._3_._peg_._1423 or 1545701_._3_._peg_._1655 or 1545701_._3_._peg_._1656

4. D-Ribose 1,5-phosphomutase (rxn00778_c), EC 5.4.2.2, 5.4.2.7
   Ribose 1-phosphate ⇌ ribose-5-phosphate  (cytosol)
   Genes: 1545701_._3_._peg_._263

5. D-Ribulose-5-phosphate 3-epimerase (rxn01116_c), EC 5.1.3.1
   D-Ribulose5-phosphate ⇌ D-Xylulose5-phosphate  (cytosol)
   Genes: 1545701_._3_._peg_._1761 or 1545701_._3_._peg_._734 or 1545701_._3_._peg_._745

6. D-Xylulose 5-phosphate D-glyceraldehyde-3-phosphate-lyase (adding phosphate; acetyl-phosphate-forming) (rxn01187_c), EC 4.1.2.22, 4.1.2.9
   Phosphate + D-Xylulose5-phosphate → H2O + Glyceraldehyde3-phosphate + Acetylphosphate  (cytosol)
   Genes: 1545701_._3_._peg_._36

7. 2-dehydro-3-deoxy-D-gluconate-6-phosphate D-glyceraldehyde-3-phosphate-lyase (rxn03884_c), EC 4.1.2.-, 4.1.2.14
   2-Keto-3-deoxy-6-phosphogluconate ⇌ Pyruvate + Glyceraldehyde3-phosphate  (cytosol)
   Genes: (1545701_._3_._peg_._1460 or 1545701_._3_._peg_._787) and (1545701_._3_._peg_._1460 or 1545701_._3_._peg_._787)

8. 2-deoxy-D-ribose-5-phosphate acetaldehyde-lyase (D-glyceraldehyde-3-phosphate-forming) (rxn00784_c), EC 4.1.2.4
   deoxyribose-5-phosphate ⇌ Acetaldehyde + Glyceraldehyde3-phosphate  (cytosol)
   Genes: 1545701_._3_._peg_._1621 or 1545701_._3_._peg_._1629

9. ATP:2-dehydro-3-deoxy-D-gluconate 6-phosphotransferase (rxn01123_c), EC 2.7.1.178, 2.7.1.45
   ATP + 2-keto-3-deoxygluconate ⇌ ADP + H+ + 2-Keto-3-deoxy-6-phosphogluconate  (cytosol)
   Genes: 1545701_._3_._peg_._1644 or 1545701_._3_._peg_._1651

10. Deoxyribokinase (rxn01987_c), EC 2.7.1.15
   ADP + H+ + deoxyribose-5-phosphate ⇌ ATP + Thyminose  (cytosol)
   Genes: 1545701_._3_._peg_._1831

11. beta-D-Glucose-6-phosphate:NADP+ 1-oxoreductase (rxn01975_c), EC 1.1.1.49
   NADP + beta-D-Glucose 6-phosphate ⇌ NADPH + H+ + 6-phospho-D-glucono-1-5-lactone  (cytosol)
   Genes: 1545701_._3_._peg_._1288

12. 6-Phospho-D-glucono-1,5-lactone lactonohydrolase (rxn01476_c), EC 3.1.1.31
   H2O + 6-phospho-D-glucono-1-5-lactone → H+ + 6-Phospho-D-gluconate  (cytosol)
   Genes: 1545701_._3_._peg_._133

13. 6-Phospho-D-gluconate:NADP+ 2-oxidoreductase (decarboxylating) (rxn01115_c), EC 1.1.1.351, 1.1.1.44
   NADP + 6-Phospho-D-gluconate → NADPH + CO2 + D-Ribulose5-phosphate  (cytosol)
   Genes: 1545701_._3_._peg_._575

Genes: 1545701_._3_._peg_._1460, 1545701_._3_._peg_._787, 1545701_._3_._peg_._1831, 1545701_._3_._peg_._1644, 1545701_._3_._peg_._1651, 1545701_._3_._peg_._1761, 1545701_._3_._peg_._734, 1545701_._3_._peg_._745, 1545701_._3_._peg_._133, 1545701_._3_._peg_._1621, 1545701_._3_._peg_._1629, 1545701_._3_._peg_._1552, 1545701_._3_._peg_._321, 1545701_._3_._peg_._575, 1545701_._3_._peg_._36, 1545701_._3_._peg_._1423, 1545701_._3_._peg_._1655, 1545701_._3_._peg_._1656, 1545701_._3_._peg_._1288, 1545701_._3_._peg_._263